Glycerolipid metabolism in Saccharomyces cerevisiae S288C (part 1 of 2)
Subsystem of The Consensus Genome-Scale Metabolic Model of Yeast (hongzhonglu/digital_cell_course), a genome-scale metabolic model of Saccharomyces cerevisiae S288C. It holds 251 reactions and 26 genes.

reaction | equation | compartment | EC | gene rule | PMID
alcohol dehydrogenase (glycerol, NADP) | D-glyceraldehyde + H+ + NADPH → glycerol + NADP(+) | cytoplasm | 1.1.1.-, 1.1.1.21 | YPR1 [YDR368W] or GRE3 [YHR104W] | 12210903
glycerol dehydrogenase (NADP-dependent) | glycerol + NADP(+) → glycerone + H+ + NADPH | cytoplasm | 1.1.1.156 | GCY1 [YOR120W] | 11113971
dihydroxyacetone kinase | ATP + glycerone → ADP + dihydroxyacetone phosphate + H+ | cytoplasm | 2.7.1.28, 2.7.1.29 | DAK2 [YFL053W] or DAK1 [YML070W] | -
glycerol-3-phosphatase | glycerol 3-phosphate + H2O → glycerol + phosphate | cytoplasm | 3.1.3.21 | GPP2 [YER062C] or GPP1 [YIL053W] | -
glycerol-3-phosphate acyltransferase (16:0), ER membrane | 2 H+ + palmitoyl-CoA + glycerol 3-phosphate → CoA + 1-acyl-sn-glycerol 3-phosphate (16:0) | endoplasmic reticulum membrane | 2.3.1.15, 2.3.1.42 | SCT1 [YBL011W] or GPT2 [YKR067W] | 22345606
1-acyl-sn-glycerol-3-phosphate acyltransferase (1-16:0, 2-16:1), ER membrane | palmitoleoyl-CoA(4-) + 1-acyl-sn-glycerol 3-phosphate (16:0) → CoA + phosphatidate (1-16:0, 2-16:1) | endoplasmic reticulum membrane | 2.3.1.23, 2.3.1.51 | ALE1 [YOR175C] | 22345606
glycerol-3-phosphate acyltransferase (16:1), ER membrane | 2 H+ + palmitoleoyl-CoA(4-) + glycerol 3-phosphate → CoA + 1-acyl-sn-glycerol 3-phosphate (16:1) | endoplasmic reticulum membrane | 2.3.1.15, 2.3.1.42 | SCT1 [YBL011W] or GPT2 [YKR067W] | 22345606
1-acyl-sn-glycerol-3-phosphate acyltransferase (1-16:1, 2-16:1), ER membrane | palmitoleoyl-CoA(4-) + 1-acyl-sn-glycerol 3-phosphate (16:1) → CoA + phosphatidate (1-16:1, 2-16:1) | endoplasmic reticulum membrane | 2.3.1.23, 2.3.1.51 | ALE1 [YOR175C] | 22345606
PA phosphatase (1-16:1, 2-16:1), ER membrane | H2O + phosphatidate (1-16:1, 2-16:1) → 2 H+ + phosphate + diglyceride (1-16:1, 2-16:1) | endoplasmic reticulum membrane | 3.1.3.4 | PAH1 [YMR165C] | 22345606
diacylglycerol acyltransferase (1-16:1, 2-16:1, 3-16:1), ER membrane | palmitoleoyl-CoA(4-) + diglyceride (1-16:1, 2-16:1) → CoA + triglyceride (1-16:1, 2-16:1, 3-16:1) | endoplasmic reticulum membrane | 2.3.1.20, 2.3.1.22, 2.3.1.26 | ARE1 [YCR048W] or ARE2 [YNR019W] or DGA1 [YOR245C] | 22345606
PE (1-16:0, 2-16:1) diacylglycerol (1-16:1, 2-16:1) acyltransferase, ER membrane | diglyceride (1-16:1, 2-16:1) + phosphatidylethanolamine (1-16:0, 2-16:1) ⇌ triglyceride (1-16:1, 2-16:1, 3-16:1) + 1-acylglycerophosphoethanolamine (16:0) | endoplasmic reticulum membrane | 2.3.1.158 | LRO1 [YNR008W] | 22345606
PE (1-16:1, 2-16:1) diacylglycerol (1-16:1, 2-16:1) acyltransferase, ER membrane | diglyceride (1-16:1, 2-16:1) + phosphatidylethanolamine (1-16:1, 2-16:1) ⇌ triglyceride (1-16:1, 2-16:1, 3-16:1) + 1-acylglycerophosphoethanolamine (16:1) | endoplasmic reticulum membrane | 2.3.1.158 | LRO1 [YNR008W] | 22345606
PE (1-18:0, 2-16:1) diacylglycerol (1-16:1, 2-16:1) acyltransferase, ER membrane | diglyceride (1-16:1, 2-16:1) + phosphatidylethanolamine (1-18:0, 2-16:1) ⇌ triglyceride (1-16:1, 2-16:1, 3-16:1) + 1-acylglycerophosphoethanolamine (18:0) | endoplasmic reticulum membrane | 2.3.1.158 | LRO1 [YNR008W] | 22345606
PE (1-18:1, 2-16:1) diacylglycerol (1-16:1, 2-16:1) acyltransferase, ER membrane | diglyceride (1-16:1, 2-16:1) + phosphatidylethanolamine (1-18:1, 2-16:1) ⇌ triglyceride (1-16:1, 2-16:1, 3-16:1) + 1-acylglycerophosphoethanolamine (18:1) | endoplasmic reticulum membrane | 2.3.1.158 | LRO1 [YNR008W] | 22345606
PC (1-16:0, 2-16:1) diacylglycerol (1-16:1, 2-16:1) acyltransferase, ER membrane | diglyceride (1-16:1, 2-16:1) + phosphatidylcholine (1-16:0, 2-16:1) ⇌ triglyceride (1-16:1, 2-16:1, 3-16:1) + 1-acylglycerophosphocholine (16:0) | endoplasmic reticulum membrane | 2.3.1.158 | LRO1 [YNR008W] | 22345606
PC (1-16:1, 2-16:1) diacylglycerol (1-16:1, 2-16:1) acyltransferase, ER membrane | diglyceride (1-16:1, 2-16:1) + phosphatidylcholine (1-16:1, 2-16:1) ⇌ triglyceride (1-16:1, 2-16:1, 3-16:1) + 1-acylglycerophosphocholine (16:1) | endoplasmic reticulum membrane | 2.3.1.158 | LRO1 [YNR008W] | 22345606
PC (1-18:0, 2-16:1) diacylglycerol (1-16:1, 2-16:1) acyltransferase, ER membrane | diglyceride (1-16:1, 2-16:1) + phosphatidylcholine (1-18:0, 2-16:1) ⇌ triglyceride (1-16:1, 2-16:1, 3-16:1) + 1-acylglycerophosphocholine (18:0) | endoplasmic reticulum membrane | 2.3.1.158 | LRO1 [YNR008W] | 22345606
PC (1-18:1, 2-16:1) diacylglycerol (1-16:1, 2-16:1) acyltransferase, ER membrane | diglyceride (1-16:1, 2-16:1) + phosphatidylcholine (1-18:1, 2-16:1) ⇌ triglyceride (1-16:1, 2-16:1, 3-16:1) + 1-acylglycerophosphocholine (18:1) | endoplasmic reticulum membrane | 2.3.1.158 | LRO1 [YNR008W] | 22345606
PC (1-18:1, 2-16:1) diacylglycerol (1-16:0, 2-16:1) acyltransferase, ER membrane | diglyceride (1-16:0, 2-16:1) + phosphatidylcholine (1-18:1, 2-16:1) ⇌ triglyceride (1-16:0, 2-16:1, 3-16:1) + 1-acylglycerophosphocholine (18:1) | endoplasmic reticulum membrane | 2.3.1.158 | LRO1 [YNR008W] | 22345606
PE (1-16:0, 2-16:1) diacylglycerol (1-16:0, 2-16:1) acyltransferase, ER membrane | diglyceride (1-16:0, 2-16:1) + phosphatidylethanolamine (1-16:0, 2-16:1) ⇌ triglyceride (1-16:0, 2-16:1, 3-16:1) + 1-acylglycerophosphoethanolamine (16:0) | endoplasmic reticulum membrane | 2.3.1.158 | LRO1 [YNR008W] | 22345606
PE (1-16:1, 2-16:1) diacylglycerol (1-16:0, 2-16:1) acyltransferase, ER membrane | diglyceride (1-16:0, 2-16:1) + phosphatidylethanolamine (1-16:1, 2-16:1) ⇌ triglyceride (1-16:0, 2-16:1, 3-16:1) + 1-acylglycerophosphoethanolamine (16:1) | endoplasmic reticulum membrane | 2.3.1.158 | LRO1 [YNR008W] | 22345606
PE (1-18:0, 2-16:1) diacylglycerol (1-16:0, 2-16:1) acyltransferase, ER membrane | diglyceride (1-16:0, 2-16:1) + phosphatidylethanolamine (1-18:0, 2-16:1) ⇌ triglyceride (1-16:0, 2-16:1, 3-16:1) + 1-acylglycerophosphoethanolamine (18:0) | endoplasmic reticulum membrane | 2.3.1.158 | LRO1 [YNR008W] | 22345606
PE (1-18:1, 2-16:1) diacylglycerol (1-16:0, 2-16:1) acyltransferase, ER membrane | diglyceride (1-16:0, 2-16:1) + phosphatidylethanolamine (1-18:1, 2-16:1) ⇌ triglyceride (1-16:0, 2-16:1, 3-16:1) + 1-acylglycerophosphoethanolamine (18:1) | endoplasmic reticulum membrane | 2.3.1.158 | LRO1 [YNR008W] | 22345606
PC (1-16:0, 2-16:1) diacylglycerol (1-16:0, 2-16:1) acyltransferase, ER membrane | diglyceride (1-16:0, 2-16:1) + phosphatidylcholine (1-16:0, 2-16:1) ⇌ triglyceride (1-16:0, 2-16:1, 3-16:1) + 1-acylglycerophosphocholine (16:0) | endoplasmic reticulum membrane | 2.3.1.158 | LRO1 [YNR008W] | 22345606
PC (1-16:1, 2-16:1) diacylglycerol (1-16:0, 2-16:1) acyltransferase, ER membrane | diglyceride (1-16:0, 2-16:1) + phosphatidylcholine (1-16:1, 2-16:1) ⇌ triglyceride (1-16:0, 2-16:1, 3-16:1) + 1-acylglycerophosphocholine (16:1) | endoplasmic reticulum membrane | 2.3.1.158 | LRO1 [YNR008W] | 22345606
PC (1-18:0, 2-16:1) diacylglycerol (1-16:0, 2-16:1) acyltransferase, ER membrane | diglyceride (1-16:0, 2-16:1) + phosphatidylcholine (1-18:0, 2-16:1) ⇌ triglyceride (1-16:0, 2-16:1, 3-16:1) + 1-acylglycerophosphocholine (18:0) | endoplasmic reticulum membrane | 2.3.1.158 | LRO1 [YNR008W] | 22345606
PC (1-18:0, 2-18:1) diacylglycerol (1-16:0, 2-16:1) acyltransferase, ER membrane | diglyceride (1-16:0, 2-16:1) + phosphatidylcholine (1-18:0, 2-18:1) ⇌ triglyceride (1-16:0, 2-16:1, 3-18:1) + 1-acylglycerophosphocholine (18:0) | endoplasmic reticulum membrane | 2.3.1.158 | LRO1 [YNR008W] | 22345606
PE (1-16:0, 2-18:1) diacylglycerol (1-16:0, 2-16:1) acyltransferase, ER membrane | diglyceride (1-16:0, 2-16:1) + phosphatidylethanolamine (1-16:0, 2-18:1) ⇌ triglyceride (1-16:0, 2-16:1, 3-18:1) + 1-acylglycerophosphoethanolamine (16:0) | endoplasmic reticulum membrane | 2.3.1.158 | LRO1 [YNR008W] | 22345606
PE (1-16:1, 2-18:1) diacylglycerol (1-16:0, 2-16:1) acyltransferase, ER membrane | diglyceride (1-16:0, 2-16:1) + phosphatidylethanolamine (1-16:1, 2-18:1) ⇌ triglyceride (1-16:0, 2-16:1, 3-18:1) + 1-acylglycerophosphoethanolamine (16:1) | endoplasmic reticulum membrane | 2.3.1.158 | LRO1 [YNR008W] | 22345606
PE (1-18:0, 2-18:1) diacylglycerol (1-16:0, 2-16:1) acyltransferase, ER membrane | diglyceride (1-16:0, 2-16:1) + phosphatidylethanolamine (1-18:0, 2-18:1) ⇌ triglyceride (1-16:0, 2-16:1, 3-18:1) + 1-acylglycerophosphoethanolamine (18:0) | endoplasmic reticulum membrane | 2.3.1.158 | LRO1 [YNR008W] | 22345606
PE (1-18:1, 2-18:1) diacylglycerol (1-16:0, 2-16:1) acyltransferase, ER membrane | diglyceride (1-16:0, 2-16:1) + phosphatidylethanolamine (1-18:1, 2-18:1) ⇌ triglyceride (1-16:0, 2-16:1, 3-18:1) + 1-acylglycerophosphoethanolamine (18:1) | endoplasmic reticulum membrane | 2.3.1.158 | LRO1 [YNR008W] | 22345606
PC (1-16:0, 2-18:1) diacylglycerol (1-16:0, 2-16:1) acyltransferase, ER membrane | diglyceride (1-16:0, 2-16:1) + phosphatidylcholine (1-16:0, 2-18:1) ⇌ triglyceride (1-16:0, 2-16:1, 3-18:1) + 1-acylglycerophosphocholine (16:0) | endoplasmic reticulum membrane | 2.3.1.158 | LRO1 [YNR008W] | 22345606
PC (1-16:1, 2-18:1) diacylglycerol (1-16:0, 2-16:1) acyltransferase, ER membrane | diglyceride (1-16:0, 2-16:1) + phosphatidylcholine (1-16:1, 2-18:1) ⇌ triglyceride (1-16:0, 2-16:1, 3-18:1) + 1-acylglycerophosphocholine (16:1) | endoplasmic reticulum membrane | 2.3.1.158 | LRO1 [YNR008W] | 22345606
PC (1-18:1, 2-18:1) diacylglycerol (1-16:0, 2-16:1) acyltransferase, ER membrane | diglyceride (1-16:0, 2-16:1) + phosphatidylcholine (1-18:1, 2-18:1) ⇌ triglyceride (1-16:0, 2-16:1, 3-18:1) + 1-acylglycerophosphocholine (18:1) | endoplasmic reticulum membrane | 2.3.1.158 | LRO1 [YNR008W] | 22345606
PC (1-18:1, 2-18:1) diacylglycerol (1-16:1, 2-16:1) acyltransferase, ER membrane | diglyceride (1-16:1, 2-16:1) + phosphatidylcholine (1-18:1, 2-18:1) ⇌ triglyceride (1-16:1, 2-16:1, 3-18:1) + 1-acylglycerophosphocholine (18:1) | endoplasmic reticulum membrane | 2.3.1.158 | LRO1 [YNR008W] | 22345606
PE (1-16:0, 2-18:1) diacylglycerol (1-16:1, 2-16:1) acyltransferase, ER membrane | diglyceride (1-16:1, 2-16:1) + phosphatidylethanolamine (1-16:0, 2-18:1) ⇌ triglyceride (1-16:1, 2-16:1, 3-18:1) + 1-acylglycerophosphoethanolamine (16:0) | endoplasmic reticulum membrane | 2.3.1.158 | LRO1 [YNR008W] | 22345606
PE (1-16:1, 2-18:1) diacylglycerol (1-16:1, 2-16:1) acyltransferase, ER membrane | diglyceride (1-16:1, 2-16:1) + phosphatidylethanolamine (1-16:1, 2-18:1) ⇌ triglyceride (1-16:1, 2-16:1, 3-18:1) + 1-acylglycerophosphoethanolamine (16:1) | endoplasmic reticulum membrane | 2.3.1.158 | LRO1 [YNR008W] | 22345606
PE (1-18:0, 2-18:1) diacylglycerol (1-16:1, 2-16:1) acyltransferase, ER membrane | diglyceride (1-16:1, 2-16:1) + phosphatidylethanolamine (1-18:0, 2-18:1) ⇌ triglyceride (1-16:1, 2-16:1, 3-18:1) + 1-acylglycerophosphoethanolamine (18:0) | endoplasmic reticulum membrane | 2.3.1.158 | LRO1 [YNR008W] | 22345606
PE (1-18:1, 2-18:1) diacylglycerol (1-16:1, 2-16:1) acyltransferase, ER membrane | diglyceride (1-16:1, 2-16:1) + phosphatidylethanolamine (1-18:1, 2-18:1) ⇌ triglyceride (1-16:1, 2-16:1, 3-18:1) + 1-acylglycerophosphoethanolamine (18:1) | endoplasmic reticulum membrane | 2.3.1.158 | LRO1 [YNR008W] | 22345606
PC (1-16:0, 2-18:1) diacylglycerol (1-16:1, 2-16:1) acyltransferase, ER membrane | diglyceride (1-16:1, 2-16:1) + phosphatidylcholine (1-16:0, 2-18:1) ⇌ triglyceride (1-16:1, 2-16:1, 3-18:1) + 1-acylglycerophosphocholine (16:0) | endoplasmic reticulum membrane | 2.3.1.158 | LRO1 [YNR008W] | 22345606
PC (1-16:1, 2-18:1) diacylglycerol (1-16:1, 2-16:1) acyltransferase, ER membrane | diglyceride (1-16:1, 2-16:1) + phosphatidylcholine (1-16:1, 2-18:1) ⇌ triglyceride (1-16:1, 2-16:1, 3-18:1) + 1-acylglycerophosphocholine (16:1) | endoplasmic reticulum membrane | 2.3.1.158 | LRO1 [YNR008W] | 22345606
PC (1-18:0, 2-18:1) diacylglycerol (1-16:1, 2-16:1) acyltransferase, ER membrane | diglyceride (1-16:1, 2-16:1) + phosphatidylcholine (1-18:0, 2-18:1) ⇌ triglyceride (1-16:1, 2-16:1, 3-18:1) + 1-acylglycerophosphocholine (18:0) | endoplasmic reticulum membrane | 2.3.1.158 | LRO1 [YNR008W] | 22345606
PC (1-18:0, 2-16:1) diacylglycerol (1-18:0, 2-16:1) acyltransferase, ER membrane | diglyceride (1-18:0, 2-16:1) + phosphatidylcholine (1-18:0, 2-16:1) ⇌ triglyceride (1-18:0, 2-16:1, 3-16:1) + 1-acylglycerophosphocholine (18:0) | endoplasmic reticulum membrane | 2.3.1.158 | LRO1 [YNR008W] | 22345606
PE (1-16:0, 2-16:1) diacylglycerol (1-18:0, 2-16:1) acyltransferase, ER membrane | diglyceride (1-18:0, 2-16:1) + phosphatidylethanolamine (1-16:0, 2-16:1) ⇌ triglyceride (1-18:0, 2-16:1, 3-16:1) + 1-acylglycerophosphoethanolamine (16:0) | endoplasmic reticulum membrane | 2.3.1.158 | LRO1 [YNR008W] | 22345606
PE (1-16:1, 2-16:1) diacylglycerol (1-18:0, 2-16:1) acyltransferase, ER membrane | diglyceride (1-18:0, 2-16:1) + phosphatidylethanolamine (1-16:1, 2-16:1) ⇌ triglyceride (1-18:0, 2-16:1, 3-16:1) + 1-acylglycerophosphoethanolamine (16:1) | endoplasmic reticulum membrane | 2.3.1.158 | LRO1 [YNR008W] | 22345606
PE (1-18:0, 2-16:1) diacylglycerol (1-18:0, 2-16:1) acyltransferase, ER membrane | diglyceride (1-18:0, 2-16:1) + phosphatidylethanolamine (1-18:0, 2-16:1) ⇌ triglyceride (1-18:0, 2-16:1, 3-16:1) + 1-acylglycerophosphoethanolamine (18:0) | endoplasmic reticulum membrane | 2.3.1.158 | LRO1 [YNR008W] | 22345606
PE (1-18:1, 2-16:1) diacylglycerol (1-18:0, 2-16:1) acyltransferase, ER membrane | diglyceride (1-18:0, 2-16:1) + phosphatidylethanolamine (1-18:1, 2-16:1) ⇌ triglyceride (1-18:0, 2-16:1, 3-16:1) + 1-acylglycerophosphoethanolamine (18:1) | endoplasmic reticulum membrane | 2.3.1.158 | LRO1 [YNR008W] | 22345606
PC (1-16:0, 2-16:1) diacylglycerol (1-18:0, 2-16:1) acyltransferase, ER membrane | diglyceride (1-18:0, 2-16:1) + phosphatidylcholine (1-16:0, 2-16:1) ⇌ triglyceride (1-18:0, 2-16:1, 3-16:1) + 1-acylglycerophosphocholine (16:0) | endoplasmic reticulum membrane | 2.3.1.158 | LRO1 [YNR008W] | 22345606
PC (1-16:1, 2-16:1) diacylglycerol (1-18:0, 2-16:1) acyltransferase, ER membrane | diglyceride (1-18:0, 2-16:1) + phosphatidylcholine (1-16:1, 2-16:1) ⇌ triglyceride (1-18:0, 2-16:1, 3-16:1) + 1-acylglycerophosphocholine (16:1) | endoplasmic reticulum membrane | 2.3.1.158 | LRO1 [YNR008W] | 22345606
PC (1-18:1, 2-16:1) diacylglycerol (1-18:0, 2-16:1) acyltransferase, ER membrane | diglyceride (1-18:0, 2-16:1) + phosphatidylcholine (1-18:1, 2-16:1) ⇌ triglyceride (1-18:0, 2-16:1, 3-16:1) + 1-acylglycerophosphocholine (18:1) | endoplasmic reticulum membrane | 2.3.1.158 | LRO1 [YNR008W] | 22345606
PC (1-18:1, 2-18:1) diacylglycerol (1-18:0, 2-16:1) acyltransferase, ER membrane | diglyceride (1-18:0, 2-16:1) + phosphatidylcholine (1-18:1, 2-18:1) ⇌ triglyceride (1-18:0, 2-16:1, 3-18:1) + 1-acylglycerophosphocholine (18:1) | endoplasmic reticulum membrane | 2.3.1.158 | LRO1 [YNR008W] | 22345606
PE (1-16:0, 2-18:1) diacylglycerol (1-18:0, 2-16:1) acyltransferase, ER membrane | diglyceride (1-18:0, 2-16:1) + phosphatidylethanolamine (1-16:0, 2-18:1) ⇌ triglyceride (1-18:0, 2-16:1, 3-18:1) + 1-acylglycerophosphoethanolamine (16:0) | endoplasmic reticulum membrane | 2.3.1.158 | LRO1 [YNR008W] | 22345606
PE (1-16:1, 2-18:1) diacylglycerol (1-18:0, 2-16:1) acyltransferase, ER membrane | diglyceride (1-18:0, 2-16:1) + phosphatidylethanolamine (1-16:1, 2-18:1) ⇌ triglyceride (1-18:0, 2-16:1, 3-18:1) + 1-acylglycerophosphoethanolamine (16:1) | endoplasmic reticulum membrane | 2.3.1.158 | LRO1 [YNR008W] | 22345606
PE (1-18:0, 2-18:1) diacylglycerol (1-18:0, 2-16:1) acyltransferase, ER membrane | diglyceride (1-18:0, 2-16:1) + phosphatidylethanolamine (1-18:0, 2-18:1) ⇌ triglyceride (1-18:0, 2-16:1, 3-18:1) + 1-acylglycerophosphoethanolamine (18:0) | endoplasmic reticulum membrane | 2.3.1.158 | LRO1 [YNR008W] | 22345606
PE (1-18:1, 2-18:1) diacylglycerol (1-18:0, 2-16:1) acyltransferase, ER membrane | diglyceride (1-18:0, 2-16:1) + phosphatidylethanolamine (1-18:1, 2-18:1) ⇌ triglyceride (1-18:0, 2-16:1, 3-18:1) + 1-acylglycerophosphoethanolamine (18:1) | endoplasmic reticulum membrane | 2.3.1.158 | LRO1 [YNR008W] | 22345606
PC (1-16:0, 2-18:1) diacylglycerol (1-18:0, 2-16:1) acyltransferase, ER membrane | diglyceride (1-18:0, 2-16:1) + phosphatidylcholine (1-16:0, 2-18:1) ⇌ triglyceride (1-18:0, 2-16:1, 3-18:1) + 1-acylglycerophosphocholine (16:0) | endoplasmic reticulum membrane | 2.3.1.158 | LRO1 [YNR008W] | 22345606
PC (1-16:1, 2-18:1) diacylglycerol (1-18:0, 2-16:1) acyltransferase, ER membrane | diglyceride (1-18:0, 2-16:1) + phosphatidylcholine (1-16:1, 2-18:1) ⇌ triglyceride (1-18:0, 2-16:1, 3-18:1) + 1-acylglycerophosphocholine (16:1) | endoplasmic reticulum membrane | 2.3.1.158 | LRO1 [YNR008W] | 22345606
PC (1-18:0, 2-18:1) diacylglycerol (1-18:0, 2-16:1) acyltransferase, ER membrane | diglyceride (1-18:0, 2-16:1) + phosphatidylcholine (1-18:0, 2-18:1) ⇌ triglyceride (1-18:0, 2-16:1, 3-18:1) + 1-acylglycerophosphocholine (18:0) | endoplasmic reticulum membrane | 2.3.1.158 | LRO1 [YNR008W] | 22345606
PC (1-18:0, 2-16:1) diacylglycerol (1-18:1, 2-16:1) acyltransferase, ER membrane | diglyceride (1-18:1, 2-16:1) + phosphatidylcholine (1-18:0, 2-16:1) ⇌ triglyceride (1-18:1, 2-16:1, 3-16:1) + 1-acylglycerophosphocholine (18:0) | endoplasmic reticulum membrane | 2.3.1.158 | LRO1 [YNR008W] | 22345606
PE (1-16:0, 2-16:1) diacylglycerol (1-18:1, 2-16:1) acyltransferase, ER membrane | diglyceride (1-18:1, 2-16:1) + phosphatidylethanolamine (1-16:0, 2-16:1) ⇌ triglyceride (1-18:1, 2-16:1, 3-16:1) + 1-acylglycerophosphoethanolamine (16:0) | endoplasmic reticulum membrane | 2.3.1.158 | LRO1 [YNR008W] | 22345606
PE (1-16:1, 2-16:1) diacylglycerol (1-18:1, 2-16:1) acyltransferase, ER membrane | diglyceride (1-18:1, 2-16:1) + phosphatidylethanolamine (1-16:1, 2-16:1) ⇌ triglyceride (1-18:1, 2-16:1, 3-16:1) + 1-acylglycerophosphoethanolamine (16:1) | endoplasmic reticulum membrane | 2.3.1.158 | LRO1 [YNR008W] | 22345606
PE (1-18:0, 2-16:1) diacylglycerol (1-18:1, 2-16:1) acyltransferase, ER membrane | diglyceride (1-18:1, 2-16:1) + phosphatidylethanolamine (1-18:0, 2-16:1) ⇌ triglyceride (1-18:1, 2-16:1, 3-16:1) + 1-acylglycerophosphoethanolamine (18:0) | endoplasmic reticulum membrane | 2.3.1.158 | LRO1 [YNR008W] | 22345606
PE (1-18:1, 2-16:1) diacylglycerol (1-18:1, 2-16:1) acyltransferase, ER membrane | diglyceride (1-18:1, 2-16:1) + phosphatidylethanolamine (1-18:1, 2-16:1) ⇌ triglyceride (1-18:1, 2-16:1, 3-16:1) + 1-acylglycerophosphoethanolamine (18:1) | endoplasmic reticulum membrane | 2.3.1.158 | LRO1 [YNR008W] | 22345606
PC (1-16:0, 2-16:1) diacylglycerol (1-18:1, 2-16:1) acyltransferase, ER membrane | diglyceride (1-18:1, 2-16:1) + phosphatidylcholine (1-16:0, 2-16:1) ⇌ triglyceride (1-18:1, 2-16:1, 3-16:1) + 1-acylglycerophosphocholine (16:0) | endoplasmic reticulum membrane | 2.3.1.158 | LRO1 [YNR008W] | 22345606
PC (1-16:1, 2-16:1) diacylglycerol (1-18:1, 2-16:1) acyltransferase, ER membrane | diglyceride (1-18:1, 2-16:1) + phosphatidylcholine (1-16:1, 2-16:1) ⇌ triglyceride (1-18:1, 2-16:1, 3-16:1) + 1-acylglycerophosphocholine (16:1) | endoplasmic reticulum membrane | 2.3.1.158 | LRO1 [YNR008W] | 22345606
PC (1-18:1, 2-16:1) diacylglycerol (1-18:1, 2-16:1) acyltransferase, ER membrane | diglyceride (1-18:1, 2-16:1) + phosphatidylcholine (1-18:1, 2-16:1) ⇌ triglyceride (1-18:1, 2-16:1, 3-16:1) + 1-acylglycerophosphocholine (18:1) | endoplasmic reticulum membrane | 2.3.1.158 | LRO1 [YNR008W] | 22345606
PC (1-18:1, 2-18:1) diacylglycerol (1-18:1, 2-16:1) acyltransferase, ER membrane | diglyceride (1-18:1, 2-16:1) + phosphatidylcholine (1-18:1, 2-18:1) ⇌ triglyceride (1-18:1, 2-16:1, 3-18:1) + 1-acylglycerophosphocholine (18:1) | endoplasmic reticulum membrane | 2.3.1.158 | LRO1 [YNR008W] | 22345606
PE (1-16:0, 2-18:1) diacylglycerol (1-18:1, 2-16:1) acyltransferase, ER membrane | diglyceride (1-18:1, 2-16:1) + phosphatidylethanolamine (1-16:0, 2-18:1) ⇌ triglyceride (1-18:1, 2-16:1, 3-18:1) + 1-acylglycerophosphoethanolamine (16:0) | endoplasmic reticulum membrane | 2.3.1.158 | LRO1 [YNR008W] | 22345606
PE (1-16:1, 2-18:1) diacylglycerol (1-18:1, 2-16:1) acyltransferase, ER membrane | diglyceride (1-18:1, 2-16:1) + phosphatidylethanolamine (1-16:1, 2-18:1) ⇌ triglyceride (1-18:1, 2-16:1, 3-18:1) + 1-acylglycerophosphoethanolamine (16:1) | endoplasmic reticulum membrane | 2.3.1.158 | LRO1 [YNR008W] | 22345606
PE (1-18:0, 2-18:1) diacylglycerol (1-18:1, 2-16:1) acyltransferase, ER membrane | diglyceride (1-18:1, 2-16:1) + phosphatidylethanolamine (1-18:0, 2-18:1) ⇌ triglyceride (1-18:1, 2-16:1, 3-18:1) + 1-acylglycerophosphoethanolamine (18:0) | endoplasmic reticulum membrane | 2.3.1.158 | LRO1 [YNR008W] | 22345606
PE (1-18:1, 2-18:1) diacylglycerol (1-18:1, 2-16:1) acyltransferase, ER membrane | diglyceride (1-18:1, 2-16:1) + phosphatidylethanolamine (1-18:1, 2-18:1) ⇌ triglyceride (1-18:1, 2-16:1, 3-18:1) + 1-acylglycerophosphoethanolamine (18:1) | endoplasmic reticulum membrane | 2.3.1.158 | LRO1 [YNR008W] | 22345606
PC (1-16:0, 2-18:1) diacylglycerol (1-18:1, 2-16:1) acyltransferase, ER membrane | diglyceride (1-18:1, 2-16:1) + phosphatidylcholine (1-16:0, 2-18:1) ⇌ triglyceride (1-18:1, 2-16:1, 3-18:1) + 1-acylglycerophosphocholine (16:0) | endoplasmic reticulum membrane | 2.3.1.158 | LRO1 [YNR008W] | 22345606
PC (1-16:1, 2-18:1) diacylglycerol (1-18:1, 2-16:1) acyltransferase, ER membrane | diglyceride (1-18:1, 2-16:1) + phosphatidylcholine (1-16:1, 2-18:1) ⇌ triglyceride (1-18:1, 2-16:1, 3-18:1) + 1-acylglycerophosphocholine (16:1) | endoplasmic reticulum membrane | 2.3.1.158 | LRO1 [YNR008W] | 22345606
PC (1-18:0, 2-18:1) diacylglycerol (1-18:1, 2-16:1) acyltransferase, ER membrane | diglyceride (1-18:1, 2-16:1) + phosphatidylcholine (1-18:0, 2-18:1) ⇌ triglyceride (1-18:1, 2-16:1, 3-18:1) + 1-acylglycerophosphocholine (18:0) | endoplasmic reticulum membrane | 2.3.1.158 | LRO1 [YNR008W] | 22345606
PC (1-18:0, 2-16:1) diacylglycerol (1-16:0, 2-18:1) acyltransferase, ER membrane | diglyceride (1-16:0, 2-18:1) + phosphatidylcholine (1-18:0, 2-16:1) ⇌ triglyceride (1-16:0, 2-18:1, 3-16:1) + 1-acylglycerophosphocholine (18:0) | endoplasmic reticulum membrane | 2.3.1.158 | LRO1 [YNR008W] | 22345606
PE (1-16:0, 2-16:1) diacylglycerol (1-16:0, 2-18:1) acyltransferase, ER membrane | diglyceride (1-16:0, 2-18:1) + phosphatidylethanolamine (1-16:0, 2-16:1) ⇌ triglyceride (1-16:0, 2-18:1, 3-16:1) + 1-acylglycerophosphoethanolamine (16:0) | endoplasmic reticulum membrane | 2.3.1.158 | LRO1 [YNR008W] | 22345606
PE (1-16:1, 2-16:1) diacylglycerol (1-16:0, 2-18:1) acyltransferase, ER membrane | diglyceride (1-16:0, 2-18:1) + phosphatidylethanolamine (1-16:1, 2-16:1) ⇌ triglyceride (1-16:0, 2-18:1, 3-16:1) + 1-acylglycerophosphoethanolamine (16:1) | endoplasmic reticulum membrane | 2.3.1.158 | LRO1 [YNR008W] | 22345606
PE (1-18:0, 2-16:1) diacylglycerol (1-16:0, 2-18:1) acyltransferase, ER membrane | diglyceride (1-16:0, 2-18:1) + phosphatidylethanolamine (1-18:0, 2-16:1) ⇌ triglyceride (1-16:0, 2-18:1, 3-16:1) + 1-acylglycerophosphoethanolamine (18:0) | endoplasmic reticulum membrane | 2.3.1.158 | LRO1 [YNR008W] | 22345606
PE (1-18:1, 2-16:1) diacylglycerol (1-16:0, 2-18:1) acyltransferase, ER membrane | diglyceride (1-16:0, 2-18:1) + phosphatidylethanolamine (1-18:1, 2-16:1) ⇌ triglyceride (1-16:0, 2-18:1, 3-16:1) + 1-acylglycerophosphoethanolamine (18:1) | endoplasmic reticulum membrane | 2.3.1.158 | LRO1 [YNR008W] | 22345606
PC (1-16:0, 2-16:1) diacylglycerol (1-16:0, 2-18:1) acyltransferase, ER membrane | diglyceride (1-16:0, 2-18:1) + phosphatidylcholine (1-16:0, 2-16:1) ⇌ triglyceride (1-16:0, 2-18:1, 3-16:1) + 1-acylglycerophosphocholine (16:0) | endoplasmic reticulum membrane | 2.3.1.158 | LRO1 [YNR008W] | 22345606
PC (1-16:1, 2-16:1) diacylglycerol (1-16:0, 2-18:1) acyltransferase, ER membrane | diglyceride (1-16:0, 2-18:1) + phosphatidylcholine (1-16:1, 2-16:1) ⇌ triglyceride (1-16:0, 2-18:1, 3-16:1) + 1-acylglycerophosphocholine (16:1) | endoplasmic reticulum membrane | 2.3.1.158 | LRO1 [YNR008W] | 22345606
PC (1-18:1, 2-16:1) diacylglycerol (1-16:0, 2-18:1) acyltransferase, ER membrane | diglyceride (1-16:0, 2-18:1) + phosphatidylcholine (1-18:1, 2-16:1) ⇌ triglyceride (1-16:0, 2-18:1, 3-16:1) + 1-acylglycerophosphocholine (18:1) | endoplasmic reticulum membrane | 2.3.1.158 | LRO1 [YNR008W] | 22345606
PC (1-18:1, 2-18:1) diacylglycerol (1-16:0, 2-18:1) acyltransferase, ER membrane | diglyceride (1-16:0, 2-18:1) + phosphatidylcholine (1-18:1, 2-18:1) ⇌ triglyceride (1-16:0, 2-18:1, 3-18:1) + 1-acylglycerophosphocholine (18:1) | endoplasmic reticulum membrane | 2.3.1.158 | LRO1 [YNR008W] | 22345606
PE (1-16:0, 2-18:1) diacylglycerol (1-16:0, 2-18:1) acyltransferase, ER membrane | diglyceride (1-16:0, 2-18:1) + phosphatidylethanolamine (1-16:0, 2-18:1) ⇌ triglyceride (1-16:0, 2-18:1, 3-18:1) + 1-acylglycerophosphoethanolamine (16:0) | endoplasmic reticulum membrane | 2.3.1.158 | LRO1 [YNR008W] | 22345606
PE (1-16:1, 2-18:1) diacylglycerol (1-16:0, 2-18:1) acyltransferase, ER membrane | diglyceride (1-16:0, 2-18:1) + phosphatidylethanolamine (1-16:1, 2-18:1) ⇌ triglyceride (1-16:0, 2-18:1, 3-18:1) + 1-acylglycerophosphoethanolamine (16:1) | endoplasmic reticulum membrane | 2.3.1.158 | LRO1 [YNR008W] | 22345606
PE (1-18:0, 2-18:1) diacylglycerol (1-16:0, 2-18:1) acyltransferase, ER membrane | diglyceride (1-16:0, 2-18:1) + phosphatidylethanolamine (1-18:0, 2-18:1) ⇌ triglyceride (1-16:0, 2-18:1, 3-18:1) + 1-acylglycerophosphoethanolamine (18:0) | endoplasmic reticulum membrane | 2.3.1.158 | LRO1 [YNR008W] | 22345606
PE (1-18:1, 2-18:1) diacylglycerol (1-16:0, 2-18:1) acyltransferase, ER membrane | diglyceride (1-16:0, 2-18:1) + phosphatidylethanolamine (1-18:1, 2-18:1) ⇌ triglyceride (1-16:0, 2-18:1, 3-18:1) + 1-acylglycerophosphoethanolamine (18:1) | endoplasmic reticulum membrane | 2.3.1.158 | LRO1 [YNR008W] | 22345606
PC (1-16:0, 2-18:1) diacylglycerol (1-16:0, 2-18:1) acyltransferase, ER membrane | diglyceride (1-16:0, 2-18:1) + phosphatidylcholine (1-16:0, 2-18:1) ⇌ triglyceride (1-16:0, 2-18:1, 3-18:1) + 1-acylglycerophosphocholine (16:0) | endoplasmic reticulum membrane | 2.3.1.158 | LRO1 [YNR008W] | 22345606
PC (1-16:1, 2-18:1) diacylglycerol (1-16:0, 2-18:1) acyltransferase, ER membrane | diglyceride (1-16:0, 2-18:1) + phosphatidylcholine (1-16:1, 2-18:1) ⇌ triglyceride (1-16:0, 2-18:1, 3-18:1) + 1-acylglycerophosphocholine (16:1) | endoplasmic reticulum membrane | 2.3.1.158 | LRO1 [YNR008W] | 22345606
PC (1-18:0, 2-18:1) diacylglycerol (1-16:0, 2-18:1) acyltransferase, ER membrane | diglyceride (1-16:0, 2-18:1) + phosphatidylcholine (1-18:0, 2-18:1) ⇌ triglyceride (1-16:0, 2-18:1, 3-18:1) + 1-acylglycerophosphocholine (18:0) | endoplasmic reticulum membrane | 2.3.1.158 | LRO1 [YNR008W] | 22345606
PC (1-18:0, 2-16:1) diacylglycerol (1-16:1, 2-18:1) acyltransferase, ER membrane | diglyceride (1-16:1, 2-18:1) + phosphatidylcholine (1-18:0, 2-16:1) ⇌ triglyceride (1-16:1, 2-18:1, 3-16:1) + 1-acylglycerophosphocholine (18:0) | endoplasmic reticulum membrane | 2.3.1.158 | LRO1 [YNR008W] | 22345606
PE (1-16:0, 2-16:1) diacylglycerol (1-16:1, 2-18:1) acyltransferase, ER membrane | diglyceride (1-16:1, 2-18:1) + phosphatidylethanolamine (1-16:0, 2-16:1) ⇌ triglyceride (1-16:1, 2-18:1, 3-16:1) + 1-acylglycerophosphoethanolamine (16:0) | endoplasmic reticulum membrane | 2.3.1.158 | LRO1 [YNR008W] | 22345606
PE (1-16:1, 2-16:1) diacylglycerol (1-16:1, 2-18:1) acyltransferase, ER membrane | diglyceride (1-16:1, 2-18:1) + phosphatidylethanolamine (1-16:1, 2-16:1) ⇌ triglyceride (1-16:1, 2-18:1, 3-16:1) + 1-acylglycerophosphoethanolamine (16:1) | endoplasmic reticulum membrane | 2.3.1.158 | LRO1 [YNR008W] | 22345606
PE (1-18:0, 2-16:1) diacylglycerol (1-16:1, 2-18:1) acyltransferase, ER membrane | diglyceride (1-16:1, 2-18:1) + phosphatidylethanolamine (1-18:0, 2-16:1) ⇌ triglyceride (1-16:1, 2-18:1, 3-16:1) + 1-acylglycerophosphoethanolamine (18:0) | endoplasmic reticulum membrane | 2.3.1.158 | LRO1 [YNR008W] | 22345606
PE (1-18:1, 2-16:1) diacylglycerol (1-16:1, 2-18:1) acyltransferase, ER membrane | diglyceride (1-16:1, 2-18:1) + phosphatidylethanolamine (1-18:1, 2-16:1) ⇌ triglyceride (1-16:1, 2-18:1, 3-16:1) + 1-acylglycerophosphoethanolamine (18:1) | endoplasmic reticulum membrane | 2.3.1.158 | LRO1 [YNR008W] | 22345606
PC (1-16:0, 2-16:1) diacylglycerol (1-16:1, 2-18:1) acyltransferase, ER membrane | diglyceride (1-16:1, 2-18:1) + phosphatidylcholine (1-16:0, 2-16:1) ⇌ triglyceride (1-16:1, 2-18:1, 3-16:1) + 1-acylglycerophosphocholine (16:0) | endoplasmic reticulum membrane | 2.3.1.158 | LRO1 [YNR008W] | 22345606
PC (1-16:1, 2-16:1) diacylglycerol (1-16:1, 2-18:1) acyltransferase, ER membrane | diglyceride (1-16:1, 2-18:1) + phosphatidylcholine (1-16:1, 2-16:1) ⇌ triglyceride (1-16:1, 2-18:1, 3-16:1) + 1-acylglycerophosphocholine (16:1) | endoplasmic reticulum membrane | 2.3.1.158 | LRO1 [YNR008W] | 22345606
PC (1-18:1, 2-16:1) diacylglycerol (1-16:1, 2-18:1) acyltransferase, ER membrane | diglyceride (1-16:1, 2-18:1) + phosphatidylcholine (1-18:1, 2-16:1) ⇌ triglyceride (1-16:1, 2-18:1, 3-16:1) + 1-acylglycerophosphocholine (18:1) | endoplasmic reticulum membrane | 2.3.1.158 | LRO1 [YNR008W] | 22345606
PC (1-18:1, 2-18:1) diacylglycerol (1-16:1, 2-18:1) acyltransferase, ER membrane | diglyceride (1-16:1, 2-18:1) + phosphatidylcholine (1-18:1, 2-18:1) ⇌ triglyceride (1-16:1, 2-18:1, 3-18:1) + 1-acylglycerophosphocholine (18:1) | endoplasmic reticulum membrane | 2.3.1.158 | LRO1 [YNR008W] | 22345606
PE (1-16:0, 2-18:1) diacylglycerol (1-16:1, 2-18:1) acyltransferase, ER membrane | diglyceride (1-16:1, 2-18:1) + phosphatidylethanolamine (1-16:0, 2-18:1) ⇌ triglyceride (1-16:1, 2-18:1, 3-18:1) + 1-acylglycerophosphoethanolamine (16:0) | endoplasmic reticulum membrane | 2.3.1.158 | LRO1 [YNR008W] | 22345606
PE (1-16:1, 2-18:1) diacylglycerol (1-16:1, 2-18:1) acyltransferase, ER membrane | diglyceride (1-16:1, 2-18:1) + phosphatidylethanolamine (1-16:1, 2-18:1) ⇌ triglyceride (1-16:1, 2-18:1, 3-18:1) + 1-acylglycerophosphoethanolamine (16:1) | endoplasmic reticulum membrane | 2.3.1.158 | LRO1 [YNR008W] | 22345606
PE (1-18:0, 2-18:1) diacylglycerol (1-16:1, 2-18:1) acyltransferase, ER membrane | diglyceride (1-16:1, 2-18:1) + phosphatidylethanolamine (1-18:0, 2-18:1) ⇌ triglyceride (1-16:1, 2-18:1, 3-18:1) + 1-acylglycerophosphoethanolamine (18:0) | endoplasmic reticulum membrane | 2.3.1.158 | LRO1 [YNR008W] | 22345606
PE (1-18:1, 2-18:1) diacylglycerol (1-16:1, 2-18:1) acyltransferase, ER membrane | diglyceride (1-16:1, 2-18:1) + phosphatidylethanolamine (1-18:1, 2-18:1) ⇌ triglyceride (1-16:1, 2-18:1, 3-18:1) + 1-acylglycerophosphoethanolamine (18:1) | endoplasmic reticulum membrane | 2.3.1.158 | LRO1 [YNR008W] | 22345606
PC (1-16:0, 2-18:1) diacylglycerol (1-16:1, 2-18:1) acyltransferase, ER membrane | diglyceride (1-16:1, 2-18:1) + phosphatidylcholine (1-16:0, 2-18:1) ⇌ triglyceride (1-16:1, 2-18:1, 3-18:1) + 1-acylglycerophosphocholine (16:0) | endoplasmic reticulum membrane | 2.3.1.158 | LRO1 [YNR008W] | 22345606
PC (1-16:1, 2-18:1) diacylglycerol (1-16:1, 2-18:1) acyltransferase, ER membrane | diglyceride (1-16:1, 2-18:1) + phosphatidylcholine (1-16:1, 2-18:1) ⇌ triglyceride (1-16:1, 2-18:1, 3-18:1) + 1-acylglycerophosphocholine (16:1) | endoplasmic reticulum membrane | 2.3.1.158 | LRO1 [YNR008W] | 22345606
PC (1-18:0, 2-18:1) diacylglycerol (1-16:1, 2-18:1) acyltransferase, ER membrane | diglyceride (1-16:1, 2-18:1) + phosphatidylcholine (1-18:0, 2-18:1) ⇌ triglyceride (1-16:1, 2-18:1, 3-18:1) + 1-acylglycerophosphocholine (18:0) | endoplasmic reticulum membrane | 2.3.1.158 | LRO1 [YNR008W] | 22345606
PC (1-18:0, 2-16:1) diacylglycerol (1-18:0, 2-18:1) acyltransferase, ER membrane | diglyceride (1-18:0, 2-18:1) + phosphatidylcholine (1-18:0, 2-16:1) ⇌ triglyceride (1-18:0, 2-18:1, 3-16:1) + 1-acylglycerophosphocholine (18:0) | endoplasmic reticulum membrane | 2.3.1.158 | LRO1 [YNR008W] | 22345606
PE (1-16:0, 2-16:1) diacylglycerol (1-18:0, 2-18:1) acyltransferase, ER membrane | diglyceride (1-18:0, 2-18:1) + phosphatidylethanolamine (1-16:0, 2-16:1) ⇌ triglyceride (1-18:0, 2-18:1, 3-16:1) + 1-acylglycerophosphoethanolamine (16:0) | endoplasmic reticulum membrane | 2.3.1.158 | LRO1 [YNR008W] | 22345606
PE (1-16:1, 2-16:1) diacylglycerol (1-18:0, 2-18:1) acyltransferase, ER membrane | diglyceride (1-18:0, 2-18:1) + phosphatidylethanolamine (1-16:1, 2-16:1) ⇌ triglyceride (1-18:0, 2-18:1, 3-16:1) + 1-acylglycerophosphoethanolamine (16:1) | endoplasmic reticulum membrane | 2.3.1.158 | LRO1 [YNR008W] | 22345606
PE (1-18:0, 2-16:1) diacylglycerol (1-18:0, 2-18:1) acyltransferase, ER membrane | diglyceride (1-18:0, 2-18:1) + phosphatidylethanolamine (1-18:0, 2-16:1) ⇌ triglyceride (1-18:0, 2-18:1, 3-16:1) + 1-acylglycerophosphoethanolamine (18:0) | endoplasmic reticulum membrane | 2.3.1.158 | LRO1 [YNR008W] | 22345606
PE (1-18:1, 2-16:1) diacylglycerol (1-18:0, 2-18:1) acyltransferase, ER membrane | diglyceride (1-18:0, 2-18:1) + phosphatidylethanolamine (1-18:1, 2-16:1) ⇌ triglyceride (1-18:0, 2-18:1, 3-16:1) + 1-acylglycerophosphoethanolamine (18:1) | endoplasmic reticulum membrane | 2.3.1.158 | LRO1 [YNR008W] | 22345606
PC (1-16:0, 2-16:1) diacylglycerol (1-18:0, 2-18:1) acyltransferase, ER membrane | diglyceride (1-18:0, 2-18:1) + phosphatidylcholine (1-16:0, 2-16:1) ⇌ triglyceride (1-18:0, 2-18:1, 3-16:1) + 1-acylglycerophosphocholine (16:0) | endoplasmic reticulum membrane | 2.3.1.158 | LRO1 [YNR008W] | 22345606